# Cardiolipin Biosynthesis CL(14:0/18:1(11Z)/18:2(9Z,12Z)/20:4(5Z,8Z,11Z,14Z)) (SMP0083151, PW084169)

Organism: Caenorhabditis elegans
Category: Metabolite Pathway / Metabolic

## Reactions
1. NADH + Dihydroxyacetone phosphate + Hydrogen Ion => NAD + Glycerol 3-phosphate; catalyst: Glycerol-3-phosphate dehydrogenase [NAD(+)], cytoplasmic (gpdh-2)
2. Tetradecanoyl-CoA + Glycerol 3-phosphate => Coenzyme A + LPA(14:0/0:0); catalyst: Probable glycerol-3-phosphate acyltransferase, mitochondrial (acl-6)
3. LPA(14:0/0:0) + cis-Vaccenoyl-CoA => Coenzyme A + PA(14:0/18:1(11Z)); catalyst: Putative 1-acyl-sn-glycerol-3-phosphate acyltransferase acl-1 (acl-1)
4. Transport: PA(14:0/18:1(11Z)) [Mitochondrial Outer Membrane] => PA(14:0/18:1(11Z)) [Mitochondrial Inner Membrane]
5. Cytidine triphosphate + PA(14:0/18:1(11Z)) => CDP-DG(14:0/18:1(11Z)) + Pyrophosphate; catalyst: Phosphatidate cytidylyltransferase (cdgs-1); EC 2.7.7.41
6. CDP-DG(14:0/18:1(11Z)) + Glycerol 3-phosphate => Cytidine monophosphate + PGP(14:0/18:1(11Z)); catalyst: CDP-diacylglycerol--glycerol-3-phosphate 3-phosphatidyltransferase (pgs-1); EC 2.7.8.5
7. Water + PGP(14:0/18:1(11Z)) => Phosphate + PG(14:0/18:1(11Z)); catalyst: Uncharacterized protein (F13D11.3)
8. CDP-DG(18:2(9Z,12Z)/20:4(5Z,8Z,11Z,14Z)) + PG(14:0/18:1(11Z)) => Cytidine monophosphate + CL(14:0/18:1(11Z)/18:2(9Z,12Z)/20:4(5Z,8Z,11Z,14Z)); catalyst: Probable cardiolipin synthase (CMP-forming) (crls-1)

## Linked pathways
Glycolysis via Dihydroxyacetone phosphate

## Proteins
Probable glycerol-3-phosphate dehydrogenase 2 (gpdh-2, P34517); Probable cardiolipin synthase (CMP-forming) (crls-1, O01916); Uncharacterized protein (F13D11.3, Q19388); CDP-diacylglycerol--glycerol-3-phosphate 3-phosphatidyltransferase (pgs-1, Q9BL79); Phosphatidate cytidylyltransferase (cdgs-1, P53439); Putative 1-acyl-sn-glycerol-3-phosphate acyltransferase acl-1 (acl-1, Q93841); Probable glycerol-3-phosphate acyltransferase, mitochondrial (acl-6, Q22949)

## Metabolites
CDP-DG(14:0/18:1(11Z)); CDP-DG(18:2(9Z,12Z)/20:4(5Z,8Z,11Z,14Z)); CL(14:0/18:1(11Z)/18:2(9Z,12Z)/20:4(5Z,8Z,11Z,14Z)); Coenzyme A; Cytidine monophosphate; Cytidine triphosphate; Dihydroxyacetone phosphate; Glycerol 3-phosphate; Hydrogen Ion; LPA(14:0/0:0); NAD; NADH; PA(14:0/18:1(11Z)); PG(14:0/18:1(11Z)); PGP(14:0/18:1(11Z)); Phosphate; Pyrophosphate; Tetradecanoyl-CoA; Water; cis-Vaccenoyl-CoA

## Description
Cardiolipin (CL) is an important component of the inner mitochondrial membrane where it constitutes about 20% of the total lipid composition. It is essential for the optimal function of numerous enzymes that are involved in mitochondrial energy metabolism (Wikipedia). Cardiolipin biosynthesis occurs mainly in the mitochondria, but there also exists an alternative synthesis route for CDP-diacylglycerol that takes place in the endoplasmic reticulum. This second route may supplement this pathway. All membrane-localized enzymes are coloured dark green in the image. First, dihydroxyacetone phosphate (or glycerone phosphate) from glycolysis is used by the cytosolic enzyme glycerol-3-phosphate dehydrogenase [NAD(+)] to synthesize sn-glycerol 3-phosphate. Second, the mitochondrial outer membrane enzyme glycerol-3-phosphate acyltransferase esterifies an acyl-group to the sn-1 position of sn-glycerol 3-phosphate to form 1-acyl-sn-glycerol 3-phosphate (lysophosphatidic acid or LPA). Third, the enzyme 1-acyl-sn-glycerol-3-phosphate acyltransferase converts LPA into phosphatidic acid (PA or 1,2-diacyl-sn-glycerol 3-phosphate) by esterifying an acyl-group to the sn-2 position of the glycerol backbone. PA is then transferred to the inner mitochondrial membrane to continue cardiolipin synthesis. Fourth, magnesium-dependent phosphatidate cytidylyltransferase catalyzes the conversion of PA into CDP-diacylglycerol. Fifth, CDP-diacylglycerol--glycerol-3-phosphate 3-phosphatidyltransferase synthesizes phosphatidylglycerophosphate (PGP). Sixth, phosphatidylglycerophosphatase and protein-tyrosine phosphatase dephosphorylates PGP to form phosphatidylglycerol (PG). Last, cardiolipin synthase catalyzes the synthesis of cardiolipin by transferring a phosphatidyl group from a second CDP-diacylglycerol to PG.

## References
PMID 22409430, PMID 28978773, PMID 26121959, PMID 7906398, PMID 9851916, PMID 24449268